Reactions with no subsystem in an organism or community that the file does not name (part 1 of 4)
Subsystem of Pseudomonas_E_sp__S8_bc07__testmultiplegenomes_RAST_fbamodel_SEED_model (TheMEMOLab/SalmonMicrobialGenomeAtlas_SMGA), a genome-scale metabolic model of an organism or community that the file does not name. It holds 348 reactions and 314 genes.

1. succinate dehyrdogenase
   FADH2 + Ubiquinone-8 → FAD + H+ + Ubiquinol-8  (cytosol_0)
   Genes: Pseudomonas_E_sp._S8_bc07__testmultiplegenomes.RAST.CDS.2621 or Pseudomonas_E_sp._S8_bc07__testmultiplegenomes.RAST.CDS.2620

2. Glycolate oxidase
   Glycolate + Ubiquinone-8 → Glyoxalate + Ubiquinol-8  (cytosol_0)
   Genes: Pseudomonas_E_sp._S8_bc07__testmultiplegenomes.RAST.CDS.1980 and (Pseudomonas_E_sp._S8_bc07__testmultiplegenomes.RAST.CDS.1978 or Pseudomonas_E_sp._S8_bc07__testmultiplegenomes.RAST.CDS.1979) and Pseudomonas_E_sp._S8_bc07__testmultiplegenomes.RAST.CDS.1981

3. aldehyde dehydrogenase (glyoxylate, NAD)
   H2O + NAD + Glyoxalate ⇌ NADH + 2 H+ + Oxalate  (cytosol_0)
   Genes: Pseudomonas_E_sp._S8_bc07__testmultiplegenomes.RAST.CDS.5406 or Pseudomonas_E_sp._S8_bc07__testmultiplegenomes.RAST.CDS.4731 or Pseudomonas_E_sp._S8_bc07__testmultiplegenomes.RAST.CDS.2555 or Pseudomonas_E_sp._S8_bc07__testmultiplegenomes.RAST.CDS.630 or Pseudomonas_E_sp._S8_bc07__testmultiplegenomes.RAST.CDS.1711 or Pseudomonas_E_sp._S8_bc07__testmultiplegenomes.RAST.CDS.5343 or Pseudomonas_E_sp._S8_bc07__testmultiplegenomes.RAST.CDS.4935 or Pseudomonas_E_sp._S8_bc07__testmultiplegenomes.RAST.CDS.2214 or Pseudomonas_E_sp._S8_bc07__testmultiplegenomes.RAST.CDS.1710

4. RXN-13329
   NH3 + Glyoxalate → H2O + Iminoglycine  (cytosol_0)
   Genes: unknown gene

5. D glucose 6 phosphate aldose ketose isomerase, EC 5.3.1.9
   D-glucose-6-phosphate ⇌ D-fructose-6-phosphate  (cytosol_0)
   Genes: Pseudomonas_E_sp._S8_bc07__testmultiplegenomes.RAST.CDS.5544

6. D mannose 6 phosphate aldose ketose isomerase, EC 5.3.1.8
   D-mannose-6-phosphate ⇌ D-fructose-6-phosphate  (cytosol_0)
   Genes: Pseudomonas_E_sp._S8_bc07__testmultiplegenomes.RAST.CDS.4559 or Pseudomonas_E_sp._S8_bc07__testmultiplegenomes.RAST.CDS.3393 or Pseudomonas_E_sp._S8_bc07__testmultiplegenomes.RAST.CDS.3817

7. 3-Hydroxy-2-methylpropanoate:NAD+ oxidoreductase, EC 1.1.1.31
   NAD + 3-Hydroxyisobutyrate ⇌ NADH + H+ + 3-Oxo-2-methylpropanoate  (cytosol_0)
   Genes: (Pseudomonas_E_sp._S8_bc07__testmultiplegenomes.RAST.CDS.2452 or Pseudomonas_E_sp._S8_bc07__testmultiplegenomes.RAST.CDS.4157 or Pseudomonas_E_sp._S8_bc07__testmultiplegenomes.RAST.CDS.6817 or Pseudomonas_E_sp._S8_bc07__testmultiplegenomes.RAST.CDS.2451) or Pseudomonas_E_sp._S8_bc07__testmultiplegenomes.RAST.CDS.3647

8. 2-Methyl-3-oxopropanoate:NAD+ oxidoreductase (CoA-propanoylating), EC 1.2.1.27
   NAD + CoA + 3-Oxo-2-methylpropanoate ⇌ NADH + CO2 + Propionyl-CoA  (cytosol_0)
   Genes: Pseudomonas_E_sp._S8_bc07__testmultiplegenomes.RAST.CDS.3648 or Pseudomonas_E_sp._S8_bc07__testmultiplegenomes.RAST.CDS.3649

9. Dihydrolipoamide:NAD+ oxidoreductase, EC 1.8.1.4
   NAD + Dihydrolipoamide ⇌ NADH + H+ + Lipoamide  (cytosol_0)
   Genes: Pseudomonas_E_sp._S8_bc07__testmultiplegenomes.RAST.CDS.2614 or Pseudomonas_E_sp._S8_bc07__testmultiplegenomes.RAST.CDS.4570 or (Pseudomonas_E_sp._S8_bc07__testmultiplegenomes.RAST.CDS.431 or Pseudomonas_E_sp._S8_bc07__testmultiplegenomes.RAST.CDS.430)

10. protein dithiol NADP plus oxidoreductase, EC 1.8.1.8
   NADP + Protein dithiol ⇌ NADPH + H+ + Protein disulfide  (cytosol_0)
   Genes: Pseudomonas_E_sp._S8_bc07__testmultiplegenomes.RAST.CDS.6747

11. Ferredoxin:NADP+ oxidoreductase, EC 1.18.1.2
   NADP + H+ + Reducedferredoxin → NADPH + Oxidizedferredoxin  (cytosol_0)
   Genes: Pseudomonas_E_sp._S8_bc07__testmultiplegenomes.RAST.CDS.3127 or Pseudomonas_E_sp._S8_bc07__testmultiplegenomes.RAST.CDS.3128 or Pseudomonas_E_sp._S8_bc07__testmultiplegenomes.RAST.CDS.5457

12. hydrogen ferredoxin oxidoreductase, EC 1.12.7.2, 1.12.99.-
   2 H+ + 2 Reducedferredoxin ⇌ 2 Oxidizedferredoxin + H2  (cytosol_0)
   Genes: Pseudomonas_E_sp._S8_bc07__testmultiplegenomes.RAST.CDS.4635 or (Pseudomonas_E_sp._S8_bc07__testmultiplegenomes.RAST.CDS.1310 or Pseudomonas_E_sp._S8_bc07__testmultiplegenomes.RAST.CDS.1311 or Pseudomonas_E_sp._S8_bc07__testmultiplegenomes.RAST.CDS.1309) or Pseudomonas_E_sp._S8_bc07__testmultiplegenomes.RAST.CDS.3598 or Pseudomonas_E_sp._S8_bc07__testmultiplegenomes.RAST.CDS.3599

13. FACOAL160(ISO), EC 6.2.1.3
   ATP + CoA + fa6 → PPi + AMP + fa6coa  (cytosol_0)
   Genes: Pseudomonas_E_sp._S8_bc07__testmultiplegenomes.RAST.CDS.6409 or Pseudomonas_E_sp._S8_bc07__testmultiplegenomes.RAST.CDS.6116 or Pseudomonas_E_sp._S8_bc07__testmultiplegenomes.RAST.CDS.6117

14. isohexadecanoyl-glycerol-3-phosphate O-acyltransferase, EC 2.3.1.15
   Glycerol-3-phosphate + fa6coa → CoA + 1-isohexadecanoyl-sn-glycerol 3-phosphate  (cytosol_0)
   Genes: Pseudomonas_E_sp._S8_bc07__testmultiplegenomes.RAST.CDS.3236

15. Acyl carrier protein acetyltransferase
   CoA + Myristoyl-ACP ⇌ Myristoyl-CoA + ACP  (cytosol_0)
   Genes: Pseudomonas_E_sp._S8_bc07__testmultiplegenomes.RAST.CDS.4972 or Pseudomonas_E_sp._S8_bc07__testmultiplegenomes.RAST.CDS.6465

16. myristoyl CoA hydrolase, EC 3.1.2.2
   H2O + Myristoyl-CoA → CoA + H+ + Myristic acid  (cytosol_0)
   Genes: Pseudomonas_E_sp._S8_bc07__testmultiplegenomes.RAST.CDS.5423

17. Lysophospholipase L2 (2-acylglycerophosphoethanolamine, n-C14:0), EC 3.1.1.5
   H2O + 2-Acyl-sn-glycero-3-phosphoethanolamine tetradecanoyl ⇌ H+ + Glycerophosphoethanolamine + Myristic acid  (cytosol_0)
   Genes: Pseudomonas_E_sp._S8_bc07__testmultiplegenomes.RAST.CDS.4886 or Pseudomonas_E_sp._S8_bc07__testmultiplegenomes.RAST.CDS.6115 or Pseudomonas_E_sp._S8_bc07__testmultiplegenomes.RAST.CDS.6114 or Pseudomonas_E_sp._S8_bc07__testmultiplegenomes.RAST.CDS.4885

18. Lysophospholipase L1 (2-acylglycerophosphoethanolamine, n-C16:1) (periplasm), EC 3.1.1.5
   H2O + 1-Acyl-sn-glycero-3-phosphoethanolamine hexadec-9-enoyl ⇌ H+ + Glycerophosphoethanolamine + hexadecenoate  (cytosol_0)
   Genes: Pseudomonas_E_sp._S8_bc07__testmultiplegenomes.RAST.CDS.4885 or Pseudomonas_E_sp._S8_bc07__testmultiplegenomes.RAST.CDS.6114 or Pseudomonas_E_sp._S8_bc07__testmultiplegenomes.RAST.CDS.4886 or Pseudomonas_E_sp._S8_bc07__testmultiplegenomes.RAST.CDS.6115

19. Lysophospholipase L2 (2-acylglycerophosphoethanolamine, n-C12:0), EC 3.1.1.5
   H2O + 2-Acyl-sn-glycero-3-phosphoethanolamine dodecanoyl ⇌ H+ + Glycerophosphoethanolamine + ddca  (cytosol_0)
   Genes: Pseudomonas_E_sp._S8_bc07__testmultiplegenomes.RAST.CDS.6115 or Pseudomonas_E_sp._S8_bc07__testmultiplegenomes.RAST.CDS.4886 or Pseudomonas_E_sp._S8_bc07__testmultiplegenomes.RAST.CDS.4885 or Pseudomonas_E_sp._S8_bc07__testmultiplegenomes.RAST.CDS.6114

20. Lysophospholipase L2 (2-acylglycerophosphoethanolamine, n-C16:0), EC 3.1.1.5
   H2O + 2-Acyl-sn-glycero-3-phosphoethanolamine (n-C16:0) ⇌ H+ + Palmitate + Glycerophosphoethanolamine  (cytosol_0)
   Genes: Pseudomonas_E_sp._S8_bc07__testmultiplegenomes.RAST.CDS.6115 or Pseudomonas_E_sp._S8_bc07__testmultiplegenomes.RAST.CDS.4886 or Pseudomonas_E_sp._S8_bc07__testmultiplegenomes.RAST.CDS.4885 or Pseudomonas_E_sp._S8_bc07__testmultiplegenomes.RAST.CDS.6114

21. Lysophospholipase L1 (2-acylglycerophosphotidate, n-C16:0) (periplasm), EC 3.1.1.5
   H2O + 1-hexadecanoyl-sn-glycerol 3-phosphate ⇌ 2 H+ + Glycerol-3-phosphate + Palmitate  (cytosol_0)
   Genes: Pseudomonas_E_sp._S8_bc07__testmultiplegenomes.RAST.CDS.4885 or Pseudomonas_E_sp._S8_bc07__testmultiplegenomes.RAST.CDS.6114 or Pseudomonas_E_sp._S8_bc07__testmultiplegenomes.RAST.CDS.4886 or Pseudomonas_E_sp._S8_bc07__testmultiplegenomes.RAST.CDS.6115

22. glycerol-3-phosphate dehydrogenase (menaquinone-8), EC 1.1.99.5
   Glycerol-3-phosphate + Menaquinone 8 → Glycerone-phosphate + Menaquinol 8  (cytosol_0)
   Genes: Pseudomonas_E_sp._S8_bc07__testmultiplegenomes.RAST.CDS.3631 or Pseudomonas_E_sp._S8_bc07__testmultiplegenomes.RAST.CDS.5905

23. fumarate reductase, EC 1.3.99.1
   Fumarate + Menaquinol 8 ⇌ Succinate + Menaquinone 8  (cytosol_0)
   Genes: Pseudomonas_E_sp._S8_bc07__testmultiplegenomes.RAST.CDS.2621 and Pseudomonas_E_sp._S8_bc07__testmultiplegenomes.RAST.CDS.2620

24. fumarate reductase, EC 1.3.99.1
   Fumarate + 2-Demethylmenaquinol 8 ⇌ Succinate + 2-Demethylmenaquinone 8  (cytosol_0)
   Genes: Pseudomonas_E_sp._S8_bc07__testmultiplegenomes.RAST.CDS.2621 and Pseudomonas_E_sp._S8_bc07__testmultiplegenomes.RAST.CDS.2620

25. quinone reductase, EC 1.6.5.2, 1.6.5.3
   NADH + H+ + 2-Demethylmenaquinone 8 → NAD + 2-Demethylmenaquinol 8  (cytosol_0)
   Genes: Pseudomonas_E_sp._S8_bc07__testmultiplegenomes.RAST.CDS.1787 or Pseudomonas_E_sp._S8_bc07__testmultiplegenomes.RAST.CDS.5523

26. Glycolate oxidase
   Glycolate + 2-Demethylmenaquinone 8 → Glyoxalate + 2-Demethylmenaquinol 8  (cytosol_0)
   Genes: Pseudomonas_E_sp._S8_bc07__testmultiplegenomes.RAST.CDS.1981 and (Pseudomonas_E_sp._S8_bc07__testmultiplegenomes.RAST.CDS.1978 or Pseudomonas_E_sp._S8_bc07__testmultiplegenomes.RAST.CDS.1979) and Pseudomonas_E_sp._S8_bc07__testmultiplegenomes.RAST.CDS.1980

27. S-adenosylmethione:2-demethylmenaquinone methyltransferase
   S-Adenosyl-L-methionine + 2-Demethylmenaquinone 8 → H+ + Menaquinone 8 + S-Adenosyl-homocysteine  (cytosol_0)
   Genes: unknown gene

28. S adenosyl L methionine E prop 1 ene 1 2 3 tricarboxylate 2 O methyltransferase, EC 2.1.1.144
   S-Adenosyl-L-methionine + trans-Aconitate ⇌ S-Adenosyl-homocysteine + (E)-3-(Methoxycarbonyl)pent-2-enedioate  (cytosol_0)
   Genes: Pseudomonas_E_sp._S8_bc07__testmultiplegenomes.RAST.CDS.2961 or Pseudomonas_E_sp._S8_bc07__testmultiplegenomes.RAST.CDS.3025

29. NADH dehydrogenase (menaquinone-8 & 0 protons), EC 1.6.5.3
   NADH + H+ + Menaquinone 8 → NAD + Menaquinol 8  (cytosol_0)
   Genes: Pseudomonas_E_sp._S8_bc07__testmultiplegenomes.RAST.CDS.1787 or Pseudomonas_E_sp._S8_bc07__testmultiplegenomes.RAST.CDS.5523

30. Malate dehydrogenase (menaquinone 8 as acceptor), EC 1.1.99.16
   L-Malate + Menaquinone 8 → Oxaloacetate + Menaquinol 8  (cytosol_0)
   Genes: Pseudomonas_E_sp._S8_bc07__testmultiplegenomes.RAST.CDS.1933 or Pseudomonas_E_sp._S8_bc07__testmultiplegenomes.RAST.CDS.5647 or Pseudomonas_E_sp._S8_bc07__testmultiplegenomes.RAST.CDS.1932

31. Glycolate oxidase
   Glycolate + Menaquinone 8 → Glyoxalate + Menaquinol 8  (cytosol_0)
   Genes: Pseudomonas_E_sp._S8_bc07__testmultiplegenomes.RAST.CDS.1981 and (Pseudomonas_E_sp._S8_bc07__testmultiplegenomes.RAST.CDS.1979 or Pseudomonas_E_sp._S8_bc07__testmultiplegenomes.RAST.CDS.1978) and Pseudomonas_E_sp._S8_bc07__testmultiplegenomes.RAST.CDS.1980

32. dihydroorotic acid (menaquinone-8), EC 1.3.3.1
   S-Dihydroorotate + Menaquinone 8 → Orotate + Menaquinol 8  (cytosol_0)
   Genes: Pseudomonas_E_sp._S8_bc07__testmultiplegenomes.RAST.CDS.2389

33. GramNegativeBiomass auto biomass
   0.00280616 fe3 + 0.00280616 Menaquinone 8 + 0.00280616 NADP + 0.154519 L-Phenylalanine + 0.127801 L-Methionine + 0.219088 L-Glutamine + 0.0311453 Stearoylcardiolipin (B. subtilis) + 0.0792636 L-Histidine + 0.179456 L-Serine + 0.00280616 Ca2+ + 0.352233 L-Valine + 0.0250106 core oligosaccharide lipid A + 0.00280616 CoA + 0.0472019 L-Tryptophan + 0.00280616 TPP + 0.211073 L-Threonine + 0.0132319 dATP + 0.00280616 Cl- + 0.0908319 UTP + 0.0311453 phosphatidylethanolamine dioctadecanoyl + 0.00280616 Pyridoxal phosphate + 0.0841036 CTP + 0.00280616 Heme + 0.00280616 Spermidine + 0.0761465 L-Cysteine + 0.200831 L-Aspartate + 0.00280616 K+ + 0.00280616 S-Adenosyl-L-methionine + 0.0250106 Bactoprenyl diphosphate + 0.00280616 2-Demethylmenaquinone 8 + 0.00280616 Zn2+ + 0.00280616 Mn2+ + 0.200831 L-Asparagine + 0.0250106 Peptidoglycan polymer (n subunits) + 40.1102 ATP + 0.246697 L-Arginine + 0.00280616 Calomide + 0.00280616 Sulfate + 0.00280616 Mg + 0.0132319 TTP + 0.00280616 Putrescine + 0.0188066 dGTP + 0.00280616 NAD + 0.00280616 Riboflavin + 0.50987 Glycine + 0.219088 L-Glutamate + 0.120677 L-Tyrosine + DNA replication + 35.5403 H2O + 0.00280616 ACP + Protein biosynthesis + 0.0188066 dCTP + 0.285438 L-Lysine + 0.00280616 Tetrahydrofolate + 0.00280616 Ubiquinone-8 + 0.0311453 Phosphatidylglycerol dioctadecanoyl + 0.00280616 10-Formyltetrahydrofolate + 0.427934 L-Alanine + 0.00280616 Co2+ + 0.00280616 UDP-N-acetylglucosamine + 0.00280616 FMN + 0.184355 L-Proline + 0.135407 GTP + 0.00280616 Siroheme + 0.00280616 Fe2+ + 0.375389 L-Leucine + 0.241799 L-Isoleucine + 0.00280616 GSH + 0.00280616 FAD + 0.00280616 5-Methyltetrahydrofolate + RNA transcription + 0.00280616 BIOT + 0.00280616 Cu2+ → 0.484595 PPi + 0.00280616 Cobinamide + 40 H+ + 0.00280616 apo-ACP + 0.00280616 Dimethylbenzimidazole + Biomass + 0.0250106 Peptidoglycan polymer (n-1 subunits) + 39.9972 Phosphate + 40 ADP  (cytosol_0)

34. Peptidoglycan subunit synthesis
   Undecaprenyl-diphospho-N-acetylmuramoyl--N-acetylglucosamine-L-ala-D-glu-meso-2-6-diaminopimeloyl-D-ala-D-ala + Peptidoglycan polymer (n-1 subunits) ⇌ Bactoprenyl diphosphate + Peptidoglycan polymer (n subunits)  (cytosol_0)
   Genes: Pseudomonas_E_sp._S8_bc07__testmultiplegenomes.RAST.CDS.5568 or Pseudomonas_E_sp._S8_bc07__testmultiplegenomes.RAST.CDS.4021 or Pseudomonas_E_sp._S8_bc07__testmultiplegenomes.RAST.CDS.1017

35. isopentadecanoyl-CDPdiacylglycerol:sn-glycerol-3-phosphate 3-phosphatidyltransferase, EC 2.7.8.5
   Glycerol-3-phosphate + CDP-1,2-diisopentadecanoylglycerol ⇌ CMP + Diisopentadecanoylphosphatidylglycerophosphate  (cytosol_0)
   Genes: Pseudomonas_E_sp._S8_bc07__testmultiplegenomes.RAST.CDS.1269

36. isopentadecanoyl-Phosphatidylglycerophosphate phosphohydrolase, EC 3.1.3.27
   H2O + Diisopentadecanoylphosphatidylglycerophosphate → Phosphate + H+ + Diisopentadecanoylphosphatidylglycerol  (cytosol_0)
   Genes: Pseudomonas_E_sp._S8_bc07__testmultiplegenomes.RAST.CDS.5315

37. anteisopentadecanoyl-glycerol-3-phosphate O-acyltransferase, EC 2.3.1.15
   Glycerol-3-phosphate + fa4coa → CoA + 1-anteisopentadecanoyl-sn-glycerol 3-phosphate  (cytosol_0)
   Genes: Pseudomonas_E_sp._S8_bc07__testmultiplegenomes.RAST.CDS.3236

38. isoheptadecanoyl-glycerol-3-phosphate O-acyltransferase, EC 2.3.1.15
   Glycerol-3-phosphate + fa11coa → CoA + 1-isoheptadecanoyl-sn-glycerol 3-phosphate  (cytosol_0)
   Genes: Pseudomonas_E_sp._S8_bc07__testmultiplegenomes.RAST.CDS.3236

39. Lysophospholipase L2 (2-acylglycerophosphotidate, n-C12:0), EC 3.1.1.5
   H2O + 2-dodecanoyl-sn-glycerol 3-phosphate ⇌ 2 H+ + Glycerol-3-phosphate + ddca  (cytosol_0)
   Genes: Pseudomonas_E_sp._S8_bc07__testmultiplegenomes.RAST.CDS.6114 or Pseudomonas_E_sp._S8_bc07__testmultiplegenomes.RAST.CDS.4885 or Pseudomonas_E_sp._S8_bc07__testmultiplegenomes.RAST.CDS.4886 or Pseudomonas_E_sp._S8_bc07__testmultiplegenomes.RAST.CDS.6115

40. Lysophospholipase L1 (2-acylglycerophosphotidate, n-C12:0) (periplasm), EC 3.1.1.5
   H2O + 1-dodecanoyl-sn-glycerol 3-phosphate ⇌ H+ + Glycerol-3-phosphate + ddca  (cytosol_0)
   Genes: Pseudomonas_E_sp._S8_bc07__testmultiplegenomes.RAST.CDS.6115 or Pseudomonas_E_sp._S8_bc07__testmultiplegenomes.RAST.CDS.4886 or Pseudomonas_E_sp._S8_bc07__testmultiplegenomes.RAST.CDS.6114 or Pseudomonas_E_sp._S8_bc07__testmultiplegenomes.RAST.CDS.4885

41. Lysophospholipase L2 (2-acylglycerophosphotidate, n-C18:1), EC 3.1.1.5
   H2O + 2-octadec-11-enoyl-sn-glycerol 3-phosphate ⇌ 2 H+ + Glycerol-3-phosphate + octadecenoate  (cytosol_0)
   Genes: Pseudomonas_E_sp._S8_bc07__testmultiplegenomes.RAST.CDS.6115 or Pseudomonas_E_sp._S8_bc07__testmultiplegenomes.RAST.CDS.4886 or Pseudomonas_E_sp._S8_bc07__testmultiplegenomes.RAST.CDS.6114 or Pseudomonas_E_sp._S8_bc07__testmultiplegenomes.RAST.CDS.4885

42. Lysophospholipase L1 (2-acylglycerophosphotidate, n-C18:1) (periplasm), EC 3.1.1.5
   H2O + 1-octadec-11-enoyl-sn-glycerol 3-phosphate ⇌ 2 H+ + Glycerol-3-phosphate + octadecenoate  (cytosol_0)
   Genes: Pseudomonas_E_sp._S8_bc07__testmultiplegenomes.RAST.CDS.6115 or Pseudomonas_E_sp._S8_bc07__testmultiplegenomes.RAST.CDS.4886 or Pseudomonas_E_sp._S8_bc07__testmultiplegenomes.RAST.CDS.4885 or Pseudomonas_E_sp._S8_bc07__testmultiplegenomes.RAST.CDS.6114

43. anteisopentadecanoyl-CDPdiacylglycerol:sn-glycerol-3-phosphate 3-phosphatidyltransferase, EC 2.7.8.5
   Glycerol-3-phosphate + CDP-1,2-dianteisopentadecanoylglycerol ⇌ CMP + Dianteisopentadecanoylphosphatidylglycerophosphate  (cytosol_0)
   Genes: Pseudomonas_E_sp._S8_bc07__testmultiplegenomes.RAST.CDS.1269

44. anteisopentadecanoyl-Phosphatidylglycerophosphate phosphohydrolase, EC 3.1.3.27
   H2O + Dianteisopentadecanoylphosphatidylglycerophosphate → Phosphate + H+ + Dianteisopentadecanoylphosphatidylglycerol  (cytosol_0)
   Genes: Pseudomonas_E_sp._S8_bc07__testmultiplegenomes.RAST.CDS.5315

45. glycerol-3-phosphate acyltransferase (C18:0), EC 2.3.1.15
   H+ + Glycerol-3-phosphate + Octadecanoyl-ACP → ACP + 1-octadecanoyl-sn-glycerol 3-phosphate  (cytosol_0)
   Genes: Pseudomonas_E_sp._S8_bc07__testmultiplegenomes.RAST.CDS.3236

46. stearyl-ACP:[acyl-carrier-protein] transferase, EC 2.3.1.3
   CoA + H+ + Octodecanoyl-ACP ⇌ strcoa + ACP  (cytosol_0)
   Genes: Pseudomonas_E_sp._S8_bc07__testmultiplegenomes.RAST.CDS.4972 or Pseudomonas_E_sp._S8_bc07__testmultiplegenomes.RAST.CDS.6465

47. acyl-[acyl-carrier-protein] synthetase  (n-C16:1), EC 6.2.1.20
   ATP + ACP + hexadecenoate → PPi + AMP + 2 H+ + Hexadecenoyl-ACP  (cytosol_0)
   Genes: Pseudomonas_E_sp._S8_bc07__testmultiplegenomes.RAST.CDS.2539 or (Pseudomonas_E_sp._S8_bc07__testmultiplegenomes.RAST.CDS.6467 or Pseudomonas_E_sp._S8_bc07__testmultiplegenomes.RAST.CDS.3971 or Pseudomonas_E_sp._S8_bc07__testmultiplegenomes.RAST.CDS.3970)

48. glycerol-3-phosphate acyltransferase (C16:1), EC 2.3.1.15
   2 H+ + Glycerol-3-phosphate + Hexadecenoyl-ACP → ACP + 1-hexadec-9-enoyl-sn-glycerol 3-phosphate  (cytosol_0)
   Genes: Pseudomonas_E_sp._S8_bc07__testmultiplegenomes.RAST.CDS.3236

49. palmitate acyl carrier protein ligase, EC 6.2.1.20
   ATP + Palmitate + ACP → PPi + AMP + 2 H+ + Palmitoyl-ACP  (cytosol_0)
   Genes: Pseudomonas_E_sp._S8_bc07__testmultiplegenomes.RAST.CDS.2539

50. glycerol-3-phosphate acyltransferase (C16:0), EC 2.3.1.15
   2 H+ + Glycerol-3-phosphate + Palmitoyl-ACP → ACP + 1-hexadecanoyl-sn-glycerol 3-phosphate  (cytosol_0)
   Genes: Pseudomonas_E_sp._S8_bc07__testmultiplegenomes.RAST.CDS.3236 or (Pseudomonas_E_sp._S8_bc07__testmultiplegenomes.RAST.CDS.3970 or Pseudomonas_E_sp._S8_bc07__testmultiplegenomes.RAST.CDS.3971 or Pseudomonas_E_sp._S8_bc07__testmultiplegenomes.RAST.CDS.6467)

51. acyl-[acyl-carrier-protein] synthetase  (n-C8:0), EC 6.2.1.20, 6.2.1.47
   ATP + octanoate + ACP → PPi + AMP + H+ + Octanoyl-ACP  (cytosol_0)
   Genes: Pseudomonas_E_sp._S8_bc07__testmultiplegenomes.RAST.CDS.2539

52. laurate acyl carrier protein ligase, EC 6.2.1.20
   ATP + ddca + ACP → PPi + AMP + H+ + Dodecanoyl-ACP  (cytosol_0)
   Genes: (Pseudomonas_E_sp._S8_bc07__testmultiplegenomes.RAST.CDS.3970 or Pseudomonas_E_sp._S8_bc07__testmultiplegenomes.RAST.CDS.3971 or Pseudomonas_E_sp._S8_bc07__testmultiplegenomes.RAST.CDS.6467) or Pseudomonas_E_sp._S8_bc07__testmultiplegenomes.RAST.CDS.2539

53. glycerol-3-phosphate acyltransferase (C12:0), EC 2.3.1.15
   Glycerol-3-phosphate + Dodecanoyl-ACP → ACP + 1-dodecanoyl-sn-glycerol 3-phosphate  (cytosol_0)
   Genes: Pseudomonas_E_sp._S8_bc07__testmultiplegenomes.RAST.CDS.3236 or (Pseudomonas_E_sp._S8_bc07__testmultiplegenomes.RAST.CDS.3970 or Pseudomonas_E_sp._S8_bc07__testmultiplegenomes.RAST.CDS.3971 or Pseudomonas_E_sp._S8_bc07__testmultiplegenomes.RAST.CDS.6467)

54. acyl-[acyl-carrier-protein] synthetase  (n-C14:1), EC 6.2.1.20
   ATP + ACP + tetradecenoate → PPi + AMP + 2 H+ + Tetradecenoyl-ACP  (cytosol_0)
   Genes: Pseudomonas_E_sp._S8_bc07__testmultiplegenomes.RAST.CDS.6467 or Pseudomonas_E_sp._S8_bc07__testmultiplegenomes.RAST.CDS.3971 or Pseudomonas_E_sp._S8_bc07__testmultiplegenomes.RAST.CDS.3970

55. glycerol-3-phosphate acyltransferase (C14:1), EC 2.3.1.15
   2 H+ + Glycerol-3-phosphate + Tetradecenoyl-ACP → ACP + 1-tetradec-7-enoyl-sn-glycerol 3-phosphate  (cytosol_0)
   Genes: Pseudomonas_E_sp._S8_bc07__testmultiplegenomes.RAST.CDS.3236 or (Pseudomonas_E_sp._S8_bc07__testmultiplegenomes.RAST.CDS.3970 or Pseudomonas_E_sp._S8_bc07__testmultiplegenomes.RAST.CDS.3971 or Pseudomonas_E_sp._S8_bc07__testmultiplegenomes.RAST.CDS.6467)

56. Lysophospholipase L1 (2-acylglycerophosphotidate, n-C14:1) (periplasm), EC 3.1.1.5
   H2O + 1-tetradec-7-enoyl-sn-glycerol 3-phosphate → 2 H+ + Glycerol-3-phosphate + tetradecenoate  (cytosol_0)
   Genes: Pseudomonas_E_sp._S8_bc07__testmultiplegenomes.RAST.CDS.4886 or Pseudomonas_E_sp._S8_bc07__testmultiplegenomes.RAST.CDS.6115 or Pseudomonas_E_sp._S8_bc07__testmultiplegenomes.RAST.CDS.6114 or Pseudomonas_E_sp._S8_bc07__testmultiplegenomes.RAST.CDS.4885

57. Phosphatidylglycerol synthase (n-C16:0), EC 2.7.8.5
   Glycerol-3-phosphate + CDP-1,2-dihexadecanoylglycerol ⇌ CMP + Phosphatidylglycerophosphate dihexadecanoyl  (cytosol_0)
   Genes: Pseudomonas_E_sp._S8_bc07__testmultiplegenomes.RAST.CDS.1269

58. phosphatidylglycerol phosphate phosphatase (n-C16:0), EC 3.1.3.27
   H2O + Phosphatidylglycerophosphate dihexadecanoyl → Phosphate + H+ + Phosphatidylglycerol dihexadecanoyl  (cytosol_0)
   Genes: Pseudomonas_E_sp._S8_bc07__testmultiplegenomes.RAST.CDS.5315

59. apolipoprotein N-acyltransferase (phosphatidylglycerol, periplasm)
   applipoprotein + Phosphatidylglycerol dihexadecanoyl ⇌ H+ + Lipoprotein + 2-Acyl-sn-glycero-3-phosphoglycerol hexadecanoyl  (cytosol_0)
   Genes: Pseudomonas_E_sp._S8_bc07__testmultiplegenomes.RAST.CDS.5380

60. apolipoprotein N-acyltransferase (phosphatidylethanolamine, periplasm)
   applipoprotein + phosphatidylethanolamine dihexadecanoyl ⇌ H+ + Lipoprotein + 2-Acyl-sn-glycero-3-phosphoethanolamine (n-C16:0)  (cytosol_0)
   Genes: Pseudomonas_E_sp._S8_bc07__testmultiplegenomes.RAST.CDS.5380

61. 2-acyl-glycerophospho-ethanolamine acyltransferase (n-C16:0), EC 2.3.1.40
   ATP + Palmitate + 2-Acyl-sn-glycero-3-phosphoethanolamine (n-C16:0) → PPi + AMP + H+ + phosphatidylethanolamine dihexadecanoyl  (cytosol_0)
   Genes: Pseudomonas_E_sp._S8_bc07__testmultiplegenomes.RAST.CDS.2539

62. 2-acyl-glycerophospho-glycerol acyltransferase (n-C16:0), EC 2.3.1.40
   ATP + Palmitate + 2-Acyl-sn-glycero-3-phosphoglycerol hexadecanoyl → PPi + AMP + H+ + Phosphatidylglycerol dihexadecanoyl  (cytosol_0)
   Genes: Pseudomonas_E_sp._S8_bc07__testmultiplegenomes.RAST.CDS.2539

63. Lysophospholipase L2 (2-acylglycerophosphoglycerol, n-C16:0), EC 3.1.1.5
   H2O + 2-Acyl-sn-glycero-3-phosphoglycerol hexadecanoyl ⇌ H+ + Palmitate + Glycerophosphoglycerol  (cytosol_0)
   Genes: Pseudomonas_E_sp._S8_bc07__testmultiplegenomes.RAST.CDS.4885 or Pseudomonas_E_sp._S8_bc07__testmultiplegenomes.RAST.CDS.6114 or Pseudomonas_E_sp._S8_bc07__testmultiplegenomes.RAST.CDS.6115 or Pseudomonas_E_sp._S8_bc07__testmultiplegenomes.RAST.CDS.4886

64. Lysophospholipase L2 (2-acylglycerophosphotidate, n-C16:0), EC 3.1.1.5
   H2O + 2-hexadecanoyl-sn-glycerol 3-phosphate ⇌ 2 H+ + Glycerol-3-phosphate + Palmitate  (cytosol_0)
   Genes: Pseudomonas_E_sp._S8_bc07__testmultiplegenomes.RAST.CDS.6115 or Pseudomonas_E_sp._S8_bc07__testmultiplegenomes.RAST.CDS.4886 or Pseudomonas_E_sp._S8_bc07__testmultiplegenomes.RAST.CDS.6114 or Pseudomonas_E_sp._S8_bc07__testmultiplegenomes.RAST.CDS.4885

65. Phosphatidylglycerol synthase (n-C18:1), EC 2.7.8.5
   Glycerol-3-phosphate + CDP-1,2-dioctadec-11-enoylglycerol ⇌ CMP + Phosphatidylglycerophosphate dioctadec-11-enoyl  (cytosol_0)
   Genes: Pseudomonas_E_sp._S8_bc07__testmultiplegenomes.RAST.CDS.1269

66. phosphatidylglycerol phosphate phosphatase (n-C18:1), EC 3.1.3.27
   H2O + Phosphatidylglycerophosphate dioctadec-11-enoyl → Phosphate + H+ + Phosphatidylglycerol dioctadec-11-enoyl  (cytosol_0)
   Genes: Pseudomonas_E_sp._S8_bc07__testmultiplegenomes.RAST.CDS.5315

67. Lysophospholipase L2 (2-acylglycerophosphotidate, n-C18:0), EC 3.1.1.5
   H2O + 2-octadecanoyl-sn-glycerol 3-phosphate ⇌ 2 H+ + Glycerol-3-phosphate + ocdca  (cytosol_0)
   Genes: Pseudomonas_E_sp._S8_bc07__testmultiplegenomes.RAST.CDS.4886 or Pseudomonas_E_sp._S8_bc07__testmultiplegenomes.RAST.CDS.6115 or Pseudomonas_E_sp._S8_bc07__testmultiplegenomes.RAST.CDS.6114 or Pseudomonas_E_sp._S8_bc07__testmultiplegenomes.RAST.CDS.4885

68. isopentadecanoyl-glycerol-3-phosphate O-acyltransferase, EC 2.3.1.15
   Glycerol-3-phosphate + fa3coa → CoA + 1-isopentadecanoyl-sn-glycerol 3-phosphate  (cytosol_0)
   Genes: Pseudomonas_E_sp._S8_bc07__testmultiplegenomes.RAST.CDS.3236

69. Lysophospholipase L1 (2-acylglycerophosphotidate, n-C18:0) (periplasm), EC 3.1.1.5
   H2O + 1-octadecanoyl-sn-glycerol 3-phosphate ⇌ H+ + Glycerol-3-phosphate + ocdca  (cytosol_0)
   Genes: Pseudomonas_E_sp._S8_bc07__testmultiplegenomes.RAST.CDS.6114 or Pseudomonas_E_sp._S8_bc07__testmultiplegenomes.RAST.CDS.4885 or Pseudomonas_E_sp._S8_bc07__testmultiplegenomes.RAST.CDS.4886 or Pseudomonas_E_sp._S8_bc07__testmultiplegenomes.RAST.CDS.6115

70. isohexadecanoyl-CDPdiacylglycerol:sn-glycerol-3-phosphate 3-phosphatidyltransferase, EC 2.7.8.5
   Glycerol-3-phosphate + CDP-1,2-diisohexadecanoylglycerol ⇌ CMP + Diisohexadecanoylphosphatidylglycerophosphate  (cytosol_0)
   Genes: Pseudomonas_E_sp._S8_bc07__testmultiplegenomes.RAST.CDS.1269

71. isohexadecanoyl-Phosphatidylglycerophosphate phosphohydrolase, EC 3.1.3.27
   H2O + Diisohexadecanoylphosphatidylglycerophosphate → Phosphate + H+ + Diisohexadecanoylphosphatidylglycerol  (cytosol_0)
   Genes: Pseudomonas_E_sp._S8_bc07__testmultiplegenomes.RAST.CDS.5315

72. Lysophospholipase L2 (2-acylglycerophosphotidate, n-C16:1), EC 3.1.1.5
   H2O + 2-hexadec-9-enoyl-sn-glycerol 3-phosphate ⇌ 2 H+ + Glycerol-3-phosphate + hexadecenoate  (cytosol_0)
   Genes: Pseudomonas_E_sp._S8_bc07__testmultiplegenomes.RAST.CDS.4886 or Pseudomonas_E_sp._S8_bc07__testmultiplegenomes.RAST.CDS.6115 or Pseudomonas_E_sp._S8_bc07__testmultiplegenomes.RAST.CDS.4885 or Pseudomonas_E_sp._S8_bc07__testmultiplegenomes.RAST.CDS.6114

73. Phosphatidylglycerol synthase (n-C18:0), EC 2.7.8.5
   Glycerol-3-phosphate + CDP-1,2-dioctadecanoylglycerol ⇌ CMP + Phosphatidylglycerophosphate dioctadecanoyl  (cytosol_0)
   Genes: Pseudomonas_E_sp._S8_bc07__testmultiplegenomes.RAST.CDS.1269

74. phosphatidylglycerol phosphate phosphatase (n-C18:0), EC 3.1.3.27
   H2O + Phosphatidylglycerophosphate dioctadecanoyl → Phosphate + H+ + Phosphatidylglycerol dioctadecanoyl  (cytosol_0)
   Genes: Pseudomonas_E_sp._S8_bc07__testmultiplegenomes.RAST.CDS.5315

75. stearoyl-cardiolipin synthase
   2 Phosphatidylglycerol dioctadecanoyl → Stearoylcardiolipin (B. subtilis) + Glycerol  (cytosol_0)
   Genes: unknown gene

76. glycerol-3-phosphate acyltransferase (C14:0), EC 2.3.1.15
   Glycerol-3-phosphate + Myristoyl-ACP → ACP + 1-tetradecanoyl-sn-glycerol 3-phosphate  (cytosol_0)
   Genes: Pseudomonas_E_sp._S8_bc07__testmultiplegenomes.RAST.CDS.3236

77. 1-tetradecanoyl-sn-glycerol 3-phosphate O-acyltransferase (n-C14:0), EC 2.3.1.51
   H+ + Myristoyl-ACP + 1-tetradecanoyl-sn-glycerol 3-phosphate → ACP + 1,2-ditetradecanoyl-sn-glycerol 3-phosphate  (cytosol_0)
   Genes: Pseudomonas_E_sp._S8_bc07__testmultiplegenomes.RAST.CDS.3014 or Pseudomonas_E_sp._S8_bc07__testmultiplegenomes.RAST.CDS.2447 or Pseudomonas_E_sp._S8_bc07__testmultiplegenomes.RAST.CDS.4434 or Pseudomonas_E_sp._S8_bc07__testmultiplegenomes.RAST.CDS.2448

78. CDP-diacylglycerol synthetase (n-C14:0), EC 2.7.7.41
   CTP + 1,2-ditetradecanoyl-sn-glycerol 3-phosphate → PPi + H+ + CDP-1,2-ditetradecanoylglycerol  (cytosol_0)
   Genes: Pseudomonas_E_sp._S8_bc07__testmultiplegenomes.RAST.CDS.3207

79. Phosphatidylserine syntase (n-C14:0), EC 2.7.8.8
   L-Serine + CDP-1,2-ditetradecanoylglycerol → CMP + 2 H+ + phosphatidylserine ditetradecanoyl  (cytosol_0)
   Genes: Pseudomonas_E_sp._S8_bc07__testmultiplegenomes.RAST.CDS.1185 or Pseudomonas_E_sp._S8_bc07__testmultiplegenomes.RAST.CDS.5575

80. Phosphatidylserine decarboxylase (n-C14:0), EC 4.1.1.65
   2 H+ + phosphatidylserine ditetradecanoyl → CO2 + phosphatidylethanolamine ditetradecanoyl  (cytosol_0)
   Genes: Pseudomonas_E_sp._S8_bc07__testmultiplegenomes.RAST.CDS.3883

81. Phosphatidylglycerol synthase (n-C14:0), EC 2.7.8.5
   Glycerol-3-phosphate + CDP-1,2-ditetradecanoylglycerol ⇌ CMP + Phosphatidylglycerophosphate ditetradecanoyl  (cytosol_0)
   Genes: Pseudomonas_E_sp._S8_bc07__testmultiplegenomes.RAST.CDS.1269

82. phosphatidylglycerol phosphate phosphatase (n-C14:0), EC 3.1.3.27
   H2O + Phosphatidylglycerophosphate ditetradecanoyl → Phosphate + H+ + Phosphatidylglycerol ditetradecanoyl  (cytosol_0)
   Genes: Pseudomonas_E_sp._S8_bc07__testmultiplegenomes.RAST.CDS.5315

83. Lysophospholipase L1 (2-acylglycerophosphotidate, n-C14:0) (periplasm), EC 3.1.1.5
   H2O + 1-tetradecanoyl-sn-glycerol 3-phosphate ⇌ H+ + Glycerol-3-phosphate + Myristic acid  (cytosol_0)
   Genes: Pseudomonas_E_sp._S8_bc07__testmultiplegenomes.RAST.CDS.4885 or Pseudomonas_E_sp._S8_bc07__testmultiplegenomes.RAST.CDS.6114 or Pseudomonas_E_sp._S8_bc07__testmultiplegenomes.RAST.CDS.6115 or Pseudomonas_E_sp._S8_bc07__testmultiplegenomes.RAST.CDS.4886

84. isotetradecanoyl-glycerol-3-phosphate O-acyltransferase, EC 2.3.1.15
   Glycerol-3-phosphate + fa1coa → CoA + 1-isotetradecanoyl-sn-glycerol 3-phosphate  (cytosol_0)
   Genes: Pseudomonas_E_sp._S8_bc07__testmultiplegenomes.RAST.CDS.3236

85. myristoyl-glycerol-3-phosphate O-acyltransferase, EC 2.3.1.15
   Glycerol-3-phosphate + Myristoyl-CoA → CoA + 1-tetradecanoyl-sn-glycerol 3-phosphate  (cytosol_0)
   Genes: Pseudomonas_E_sp._S8_bc07__testmultiplegenomes.RAST.CDS.3236